UDP-N-acetylmuramoyl-pentapeptide biosynthesis II (lysine-containing) in an organism or community that the file does not name
Subsystem of ER (cumbof/muODE), a genome-scale metabolic model of an organism or community that the file does not name. It holds 12 reactions and 8 genes.

1. glutamate racemase, EC 5.1.1.3
   L-Glutamate ⇌ D-Glutamate  (cytosol)
   Genes: CP001107_1_593

2. UDP-N-acetylmuramoyl-L-alanine:D-glutamate ligase(ADP-forming), EC 6.3.2.9
   ATP + D-Glutamate + UDP-N-acetylmuramoyl-L-alanine → Phosphate + H+ + ADP + UDP-N-acetylmuramoyl-L-alanyl-D-glutamate  (cytosol)
   Genes: CP001107_1_1997

3. UDP-N-acetylmuramoyl-L-alanyl-D-glutamate:L-lysine gamma-ligase (ADP-forming), EC 6.3.2.7
   ATP + L-Lysine + UDP-N-acetylmuramoyl-L-alanyl-D-glutamate → Phosphate + H+ + ADP + UDP-N-acetylmuramoyl-L-alanyl-D-glutamyl-L-lysine  (cytosol)
   Genes: CP001107_1_1287

4. UDP-N-acetylmuramoyl-L-alanyl-D-glutamyl-L-lysine:alanyl-D-alanine ligase (ADP-forming), EC 6.3.2.10
   ATP + Ala-Ala + UDP-N-acetylmuramoyl-L-alanyl-D-glutamyl-L-lysine → Phosphate + H+ + ADP + UDP-N-acetylmuramoyl-L-alanyl-D-glutamyl-L-lysyl-D-alanyl-D-alanine  (cytosol)
   Genes: CP001107_1_2605

5. UDP-N-acetylmuramoyl-L-alanyl-D-glutamate:L-lysine ligase, EC 6.3.2.7
   ATP + L-Lysine + UDP-N-acetylmuramoyl-L-alanyl-D-glutamate → Phosphate + H+ + ADP + UDP-N-acetylmuramoyl-L-alanyl-gamma-D-glutamyl-L-lysine  (cytosol)
   Genes: CP001107_1_1287

6. UDP-N-acetylmuramoyl-L-alanyl-D-glutamyl-L-lysine:alanyl-D-alanine, EC 6.3.2.10
   ATP + Ala-Ala + UDP-N-acetylmuramoyl-L-alanyl-gamma-D-glutamyl-L-lysine → Phosphate + H+ + ADP + UDPMurAc(oyl-L-Ala-D-gamma-Glu-L-Lys-D-Ala-D-Ala)  (cytosol)
   Genes: CP001107_1_2605

7. Phosphoenolpyruvate:UDP-N-acetyl-D-glucosamine 1-carboxyvinyl-transferase, EC 2.5.1.7
   Phosphoenolpyruvate + UDP-N-acetylglucosamine → Phosphate + UDP-N-acetylglucosamine enolpyruvate  (cytosol)
   Genes: CP001107_1_402

8. UDP-N-acetylmuramate:NADP+ oxidoreductase, EC 1.3.1.98
   H+ + NADH + UDP-N-acetylglucosamine enolpyruvate → NAD + UDP-MurNAc  (cytosol)
   Genes: CP001107_1_604

9. UDP-N-acetylmuramate:L-alanine ligase (ADP-forming), EC 6.3.2.8
   ATP + L-Alanine + UDP-MurNAc → Phosphate + H+ + ADP + UDP-N-acetylmuramoyl-L-alanine  (cytosol)
   Genes: CP001107_1_392

10. UDP-N-acetylmuramate:NADP+ oxidoreductase, EC 1.3.1.98
   H+ + NADPH + UDP-N-acetylglucosamine enolpyruvate → NADP + UDP-MurNAc  (cytosol)
   Genes: CP001107_1_604

11. D-AlanineD-Alanine ligase (ADP-forming), EC 6.3.2.4
   ATP + 2 D-Alanine → Phosphate + H+ + ADP + Ala-Ala  (cytosol)
   Genes: CP001107_1_2606

12. UDP-N-acetylmuramoyl-L-alanyl-D-glutamyl-meso-2,6-diaminoheptanedioate:D-alanyl-D-alanine ligase(ADP-forming), EC 6.3.2.10
   ATP + Ala-Ala + UDP-N-acetylmuramoyl-L-alanyl-D-gamma-glutamyl-meso-2-6-diaminopimelate → Phosphate + H+ + ADP + UDP-N-acetylmuramoyl-L-alanyl-D-glutamyl-6-carboxy-L-lysyl-D-alanyl- D-alanine  (cytosol)
   Genes: CP001107_1_2605